Cardiolipin Biosynthesis CL(16:0/18:0/18:4(6Z,9Z,12Z,15Z)/22:5(4Z,7Z,10Z,13Z,16Z)) (SMP0693676)

Organism: Rattus norvegicus
Category: Metabolite Pathway / Metabolic
Propagated by homology from SMP023810

Description:
Cardiolipin (CL) is an important component of the inner mitochondrial membrane where it constitutes about 20% of the total lipid composition. It is essential for the optimal function of numerous enzymes that are involved in mitochondrial energy metabolism (Wikipedia). Cardiolipin biosynthesis occurs mainly in the mitochondria, but there also exists an alternative synthesis route for CDP-diacylglycerol that takes place in the endoplasmic reticulum. This second route may supplement this pathway. All membrane-localized enzymes are coloured dark green in the image. First, dihydroxyacetone phosphate (or glycerone phosphate) from glycolysis is used by the cytosolic enzyme glycerol-3-phosphate dehydrogenase [NAD(+)] to synthesize sn-glycerol 3-phosphate. Second, the mitochondrial outer membrane enzyme glycerol-3-phosphate acyltransferase esterifies an acyl-group to the sn-1 position of sn-glycerol 3-phosphate to form 1-acyl-sn-glycerol 3-phosphate (lysophosphatidic acid or LPA). Third, the enzyme 1-acyl-sn-glycerol-3-phosphate acyltransferase converts LPA into phosphatidic acid (PA or 1,2-diacyl-sn-glycerol 3-phosphate) by esterifying an acyl-group to the sn-2 position of the glycerol backbone. PA is then transferred to the inner mitochondrial membrane to continue cardiolipin synthesis. Fourth, magnesium-dependent phosphatidate cytidylyltransferase catalyzes the conversion of PA into CDP-diacylglycerol. Fifth, CDP-diacylglycerol--glycerol-3-phosphate 3-phosphatidyltransferase synthesizes phosphatidylglycerophosphate (PGP). Sixth, phosphatidylglycerophosphatase and protein-tyrosine phosphatase dephosphorylates PGP to form phosphatidylglycerol (PG). Last, cardiolipin synthase catalyzes the synthesis of cardiolipin by transferring a phosphatidyl group from a second CDP-diacylglycerol to PG. It requires a divalent metal cation cofactor.

References:
PMID 15057822, PMID 22673903, PMID 15489334, PMID 15632090